Pathway: Glycerophospholipid metabolism - Calothrix sp. PCC 6303
KEGG pathway calt00564
Organism: Calothrix sp. PCC 6303 (Prokaryotes > Bacteria > Cyanobacteriota > Calothrix)
Projected from a reference pathway through KEGG orthologs, so not all of it need apply to this organism.
Class: Metabolism > Lipid metabolism

## Reactions
Phosphatidate => CDP-diacylglycerol. CTP + Phosphatidate <=> Diphosphate + CDP-diacylglycerol (R01799, EC 2.7.7.41). Catalysed by phosphatidate cytidylyltransferase: Cal6303_5136.
1,2-Diacyl-sn-glycerol => Phosphatidate. ATP + 1,2-Diacyl-sn-glycerol <=> ADP + Phosphatidate (R02240, EC 2.7.1.107). Catalysed by diacylglycerol kinase (ATP): Cal6303_4027.
sn-Glycero-3-phosphocholine => sn-Glycerol 3-phosphate + Choline. sn-Glycero-3-phosphocholine + H2O <=> Choline + sn-Glycerol 3-phosphate (R01030, EC 3.1.4.46). Catalysed by glycerophosphoryl diester phosphodiesterase: Cal6303_3161, Cal6303_4802.
sn-Glycerol 3-phosphate <=> Glycerone phosphate. sn-Glycerol 3-phosphate + NAD+ <=> Glycerone phosphate + NADH + H+ (R00842, EC 1.1.1.94). Catalysed by glycerol-3-phosphate dehydrogenase (NAD(P)+): Cal6303_3497.
1-Acyl-sn-glycerol 3-phosphate => Phosphatidate. Phosphatidate + CoA <=> 1-Acyl-sn-glycerol 3-phosphate + Acyl-CoA (R02241, EC 2.3.1.51). Catalysed by 1-acyl-sn-glycerol-3-phosphate acyltransferase: Cal6303_1526.
sn-Glycerol 3-phosphate <=> Glycerone phosphate. sn-Glycerol 3-phosphate + NADP+ <=> Glycerone phosphate + NADPH + H+ (R00844, EC 1.1.1.94). Catalysed by glycerol-3-phosphate dehydrogenase (NAD(P)+): Cal6303_3497.
sn-Glycerol 3-phosphate => 1-Acyl-sn-glycerol 3-phosphate. Acyl phosphate + sn-Glycerol 3-phosphate <=> 1-Acyl-sn-glycerol 3-phosphate + Orthophosphate (R12241, EC 2.3.1.275). Catalysed by acyl phosphate:glycerol-3-phosphate acyltransferase: Cal6303_0564.
sn-Glycero-3-phosphoethanolamine => Ethanolamine + sn-Glycerol 3-phosphate. sn-Glycero-3-phosphoethanolamine + H2O <=> Ethanolamine + sn-Glycerol 3-phosphate (R01470, EC 3.1.4.46). Catalysed by glycerophosphoryl diester phosphodiesterase: Cal6303_3161, Cal6303_4802.
CDP-diacylglycerol => Phosphatidylglycerophosphate. CDP-diacylglycerol + sn-Glycerol 3-phosphate <=> CMP + Phosphatidylglycerophosphate (R01801, EC 2.7.8.5). Catalysed by CDP-diacylglycerol---glycerol-3-phosphate 3-phosphatidyltransferase: Cal6303_4419.
